A KEGG organism pathway
Organism: Saccharolobus solfataricus SARC-B (Prokaryotes > Archaea > Thermoproteota > Saccharolobus)
Projected from a reference pathway through KEGG orthologs, so not all of it need apply to this organism.

## Reactions
- 7-Methyl-3-oxo-6-octenoyl-CoA => 5-Methylhex-4-enoyl-CoA. 7-Methyl-3-oxo-6-octenoyl-CoA + CoA <=> 5-Methylhex-4-enoyl-CoA + Acetyl-CoA (R08091, EC 2.3.1.16). Catalysed by acetyl-CoA acyltransferase: SULB_0301.
- (2E)-5-Methylhexa-2,4-dienoyl-CoA => 3-Hydroxy-5-methylhex-4-enoyl-CoA. (2E)-5-Methylhexa-2,4-dienoyl-CoA + H2O <=> 3-Hydroxy-5-methylhex-4-enoyl-CoA (R08093, EC 4.2.1.17). Catalysed by enoyl-CoA hydratase: SULB_0430.
- 5-Methyl-3-oxo-4-hexenoyl-CoA => 3-Methylcrotonyl-CoA. 5-Methyl-3-oxo-4-hexenoyl-CoA + CoA <=> 3-Methylcrotonyl-CoA + Acetyl-CoA (R08095, EC 2.3.1.16). Catalysed by acetyl-CoA acyltransferase: SULB_0301.
- cis-2-Methyl-5-isopropylhexa-2,5-dienoyl-CoA => 3-Hydroxy-2,6-dimethyl-5-methylene-heptanoyl-CoA. cis-2-Methyl-5-isopropylhexa-2,5-dienoyl-CoA + H2O <=> 3-Hydroxy-2,6-dimethyl-5-methylene-heptanoyl-CoA (R06411, EC 4.2.1.17). Catalysed by enoyl-CoA hydratase: SULB_0430.
- trans-2-Methyl-5-isopropylhexa-2,5-dienoyl-CoA => 3-Hydroxy-2,6-dimethyl-5-methylene-heptanoyl-CoA. trans-2-Methyl-5-isopropylhexa-2,5-dienoyl-CoA + H2O <=> 3-Hydroxy-2,6-dimethyl-5-methylene-heptanoyl-CoA (R06412, EC 4.2.1.17). Catalysed by enoyl-CoA hydratase: SULB_0430.

## Other genes on the map
- SULB_0501: thiolase family protein [K00626; EC 2.3.1.9]
- SULB_1636: thiolase family protein [K00626; EC 2.3.1.9]

This pathway is Pinene, camphor and geraniol degradation - Saccharolobus solfataricus SARC-B.
KEGG pathway ssol00907
Class: Metabolism > Metabolism of terpenoids and polyketides
